GLY transport in Acinetobacter baumannii strain 470.1737
Subsystem of iCN718 strain model 470.1737, a genome-scale metabolic model of Acinetobacter baumannii strain 470.1737. It holds 3 reactions.

- ATP C10H12N5O13P3 [cytosol] + Glycine [extracellular space] + H2O [cytosol] => ADP C10H12N5O10P2 [cytosol] + Glycine [cytosol] + H+ [cytosol] + Phosphate [cytosol]. Glycine transport via ABC system, no gene assigned.
- Glycine [extracellular space] + H+ [extracellular space] => Glycine [cytosol] + H+ [cytosol]. Glycine reversible transport via proton symport, no gene assigned.
- Glycine [extracellular space] + Sodium [extracellular space] => Glycine [cytosol] + Sodium [cytosol]. Glycine transport via sodium symport, no gene assigned.